iSynCJ816 (SBRG/bigg_models_data): Citric Acid Cycle
Organism: Synechocystis sp. PCC 6803
7 reactions and 7 genes.
The model file names no subsystems; reactions are grouped by the subsystem or pathway that their identifiers have in BiGG, VMH, KEGG or MetaCyc, so a group may be only a fragment of its pathway.

1. succinyl-CoA synthetase (ADP-forming) (SUCOAS), EC 6.2.1.5
   ATP + CoA + Succinate <-> ADP + Orthophosphate + Succinyl-CoA  (cytosol)
   Genes: sll1023 and sll1557

2. fumarase (FUM), EC 4.2.1.2
   Fumarate + H2O <-> (S)-Malate  (cytosol)
   Genes: slr0018

3. malate dehydrogenase (MDH), EC 1.1.1.299, 1.1.1.37
   (S)-Malate + NAD+ <-> H+ + NADH + Oxaloacetate  (cytosol)
   Genes: sll0891

4. citrate synthase (CS), EC 2.3.3.1, 2.3.3.16, 2.3.3.3
   Acetyl-CoA + H2O + Oxaloacetate -> Citrate + CoA + H+  (cytosol)
   Genes: sll0401

5. aconitase I (ACONTa), EC 4.2.1.3
   Citrate <-> cis-Aconitate + H2O  (cytosol)
   Genes: slr0665

6. aconitase II (ACONTb), EC 4.2.1.3
   cis-Aconitate + H2O <-> Isocitrate  (cytosol)
   Genes: slr0665

7. isocitrate dehydrogenase (NADP) (ICDHy)
   Isocitrate + NADP+ -> 2-Oxoglutarate + CO2 + NADPH  (cytosol)
   Genes: slr1289